Lysine metabolism in Escherichia coli 7 1982
Subsystem of AGORA2 Escherichia coli 7 1982, a genome-scale metabolic model of Escherichia coli 7 1982, version 2.01. It holds 21 reactions and 22 genes.

- N2-Acetyl-L-aminoadipyl-delta-phosphate + NADPH → N2-Acetyl-L-aminoadipate semialdehyde + NADP+ + phosphate in the cytosol. Lysine biosynthesis AAA pathway 2/AcetylCoA to Lysine, encoded by WP_000799956.1 or BC83_RS04320.
- H2O + Lysopine + NADP+ ⇌ H+ + L-lysine + NADPH + Pyruvate in the cytosol. N2-(D-1-carboxylethyl)-L-lysine:NADP+ oxidoreductase (L-lysine-forming), encoded by WP_001301911.1 or BC83_RS20350.
- L-lysine ⇌ (3S)-3,6-Diaminohexanoate in the cytosol. Lysine 2,3-aminomutase (EC 5.4.3.2), encoded by BC83_RS00545.
- H+ + L-lysine → 1,5-Diaminopentane + CO2 in the cytosol. lysine decarboxylase (EC 4.1.1.18), encoded by (WP_000978640.1 or WP_001295380.1) or BC83_RS00620 or BC83_RS21445.
- 1,5-Diaminopentane + 2-Oxoglutarate → L-glutamate + H2O + H+ + Piperideine in the cytosol. Cadaverine aminotranferase, no gene assigned.
- 5-Aminopentanoate + 2-Oxoglutarate ⇌ L-glutamate + 5-Oxopentanoate in the cytosol. 5-aminopentanoate:2-oxoglutarate aminotransferase (EC 2.6.1.48), no gene assigned.
- 2-Oxoglutarate + N-Succinyl-LL-2,6-diaminoheptanedioate ⇌ L-glutamate + N-Succinyl-2-L-amino-6-oxoheptanedioate in the cytosol. succinyldiaminopimelate transaminase (EC 2.6.1.17), encoded by 1051348.3.4266_8.peg.
- H2O + NAD+ + 5-Oxopentanoate ⇌ Glutarate + 2 H+ + NADH in the cytosol. glutarate-semialdehyde:NAD+ oxidoreductase (EC 1.2.1.20), no gene assigned.
- ATP + CoA + Glutarate → ADP + glutaryl-CoA(5-) + phosphate in the cytosol. glutaryl-CoA synthetase (EC 6.2.1.6), no gene assigned.
- 2 H2O + NAD+ + Piperideine → 5-Aminopentanoate + H+ + NADH in the cytosol. Piperideine dehydrogenase (EC 1.5.1), no gene assigned.
- L-lysine ⇌ D-lysine in the cytosol. Lysine racemase, encoded by BC83_RS02340 or BC83_RS09040.
- D-lysine ⇌ 2,5-Diaminohexanoate in the cytosol. D-2,6-Diaminohexanoic acid 5,6-aminomutase, encoded by WP_000045277.1.
- L-Aspartate 4-semialdehyde + Pyruvate ⇌ 4-hydroxy-tetrahydrodipicolinate + H2O + H+ in the cytosol. 4-hydroxy-tetrahydrodipicolinate synthase, encoded by 1051348.3.3450.peg.
- 4-hydroxy-tetrahydrodipicolinate + H+ + NADH ⇌ H2O + NAD+ + 2,3,4,5-Tetrahydrodipicolinate in the cytosol. 4-hydroxy-tetrahydrodipicolinate reductase, encoded by 1051348.3.399.peg.
- H2O + Succinyl-CoA + 2,3,4,5-Tetrahydrodipicolinate → CoA + N-Succinyl-2-L-amino-6-oxoheptanedioate in the cytosol. tetrahydrodipicolinate succinylase (EC 2.3.1.117), encoded by 1051348.3.540.peg.
- H2O + N6-Acetyl-LL-2,6-diaminoheptanedioate ⇌ LL-2,6-Diaminoheptanedioate + Acetate in the cytosol. N-acetyl-L,L-diaminopimelate deacetylase (EC 3.5.1.47), encoded by 1051348.3.4732_17.peg.
- LL-2,6-Diaminoheptanedioate ⇌ meso-2,6-Diaminoheptanedioate in the cytosol. diaminopimelate epimerase (EC 5.1.1.7), encoded by BC83_RS02515 or WP_001160654.1.
- meso-2,6-Diaminoheptanedioate + H+ → CO2 + L-lysine in the cytosol. diaminopimelate decarboxylase (EC 4.1.1.20), encoded by 1051348.3.3129_21.peg.
- S-Adenosyl-L-methionine + Peptidyl-L-lysine → Protein N6-Methyl-L-Lysine + S-Adenosyl-L-homocysteine in the cytosol. HMR 6975 (EC 2.1.1.43), encoded by BC83_RS09585.
- Protein N6-Methyl-L-Lysine + S-Adenosyl-L-methionine → Protein N6,N6-dimethyl-L-lysine + S-Adenosyl-L-homocysteine in the cytosol. S-Adenosyl-L-Methionine:Cytochrome-C-L-Lysine N6-Methyltransferase (EC 2.1.1.43), encoded by BC83_RS09585.
- H2O + N-Succinyl-LL-2,6-diaminoheptanedioate → LL-2,6-Diaminoheptanedioate + Succinate in the cytosol. succinyl-diaminopimelate desuccinylase (EC 3.5.1.18), encoded by 1051348.3.3443.peg.